AGORA2 Escherichia coli B088: Histidine metabolism
Organism: Escherichia coli B088
16 reactions and 18 genes.

reaction | equation | compartment | EC | gene rule | PMID
ATPPRT: ATP phosphoribosyltransferase | ATP + 5-Phospho-alpha-D-ribose 1-diphosphate => Diphosphate + 1-(5-Phosphoribosyl)-ATP | cytosol | 2.4.2.17 | 550672.3.1741_1.peg | -
PRATPP: phosphoribosyl-ATP pyrophosphatase | Water + 1-(5-Phosphoribosyl)-ATP => proton + Diphosphate + 1-(5-Phosphoribosyl)-AMP | cytosol | 3.6.1.31 | 550672.3.1748_5_4.peg | -
PRAMPC: phosphoribosyl-AMP cyclohydrolase | Water + 1-(5-Phosphoribosyl)-AMP => 1-(5-Phosphoribosyl)-5-[(5-phosphoribosylamino)methylideneamino]imidazole-4-carboxamide | cytosol | 3.5.4.19 | 550672.3.1748_5_4.peg | -
PRMICI: 1-(5-phosphoribosyl)-5-[(5-phosphoribosylamino)methylideneamino)imidazole-4-carboxamide isomerase | 1-(5-Phosphoribosyl)-5-[(5-phosphoribosylamino)methylideneamino]imidazole-4-carboxamide <=> 5-[(5-phospho-1-deoxyribulos-1-ylamino)methylideneamino]-1-(5-phosphoribosyl)imidazole-4-carboxamide | cytosol | 5.3.1.16 | 550672.3.1746_6.peg | -
IG3PS: Imidazole-glycerol-3-phosphate synthase | L-glutamine + 5-[(5-phospho-1-deoxyribulos-1-ylamino)methylideneamino]-1-(5-phosphoribosyl)imidazole-4-carboxamide => 5-Amino-1-(5-Phospho-D-ribosyl)imidazole-4-carboxamide + D-erythro-1-(Imidazol-4-yl)glycerol 3-phosphate + L-glutamate + proton | cytosol | 2.4.2.- | 550672.3.1745_7.peg | -
IGPDH: imidazoleglycerol-phosphate dehydratase | D-erythro-1-(Imidazol-4-yl)glycerol 3-phosphate => Water + 3-(Imidazol-4-yl)-2-oxopropyl phosphate | cytosol | 4.2.1.19 | 550672.3.1744_11_8.peg | -
HSTPTr: Histidinol-phosphate aminotransferase (EC 2.6.1.9) | 2-Oxoglutarate + L-Histidinol phosphate <=> L-glutamate + 3-(Imidazol-4-yl)-2-oxopropyl phosphate | cytosol | 2.6.1.9 | 550672.3.1743_9.peg | -
FGLU: formimidoylglutamase | N-Formimidoyl-L-glutamate + Water + proton => Formamide + L-glutamate | cytosol | 3.5.3.8 | ECCG_RS02750 | -
HISTP: histidinol-phosphatase | Water + L-Histidinol phosphate => L-Histidinol + hydrogenphosphate | cytosol | 3.1.3.15 | 550672.3.1744_11_8.peg | -
HISTD: histidinol dehydrogenase | Water + L-Histidinol + 2 Nicotinamide adenine dinucleotide => 3 proton + L-histidine + 2 Nicotinamide adenine dinucleotide - reduced | cytosol | 1.1.1.23 | 550672.3.1742_15.peg | -
HISDC: Histidine Decarboxylase | proton + L-histidine => Carbon dioxide + Histamine | cytosol | 4.1.1.22, 4.1.1.28 | ECCG_RS02950 or WP_001005579.1 | -
HISTDOX: L-histidinol:NAD+ oxidoreductase | L-Histidinol + Nicotinamide adenine dinucleotide <=> proton + L-Histidinal + Nicotinamide adenine dinucleotide - reduced | cytosol | - | (ECCG_RS12280 or WP_001493159.1) or (ECCG_RS12280 or WP_001493159.1) | -
HISTLOX: L-histidinal:NAD+ oxidoreductase | Water + L-Histidinal + Nicotinamide adenine dinucleotide => 2 proton + L-histidine + Nicotinamide adenine dinucleotide - reduced | cytosol | - | (WP_001493159.1 or ECCG_RS12280) or (WP_001493159.1 or ECCG_RS12280) | -
IMACTD: Imidazole Acetaldeyde Dehydrogenase | Water + imidazole-4-acetaldehyde + Nicotinamide adenine dinucleotide => 2 proton + imidazol-4-ylacetate + Nicotinamide adenine dinucleotide - reduced | cytosol | 1.2.1.3 | WP_000153502.1 or WP_000183978.1 or WP_001075690.1 or WP_000115948.1 | -
INHINDH: iad[c] amidohydrolase | Water + Indole-3-acetamide => indole-3-acetate + Ammonium | cytosol | 3.5.1.4 | ECCG_RS22170 | -
NFASPAH: N-Formyl-L-aspartate amidohydrolase | Water + N-Formyl-L-aspartate <=> L-aspartate + Formate | cytosol | - | ECCG_RS13490 | -